Pyruvate metabolism II: acetyl-CoA, acetogenesis from pyruvate in Bacillus anthracis str. 'Ames Ancestor'
Subsystem of Bacillus anthracis str. 'Ames Ancestor' SEED model (ModelSEED/ProjectNotebooks), a genome-scale metabolic model of Bacillus anthracis str. 'Ames Ancestor'. It holds 4 reactions and 7 genes.

1. acetyl-CoA:enzyme N6-(dihydrolipoyl)lysine S-acetyltransferase, EC 2.3.1.12
   Acetyl-CoA + Dihydrolipoamide <-> CoA + S-Acetyldihydrolipoamide  (cytosol)
   Genes: (peg.2858) or (peg.4153)

2. 2-(alpha-Hydroxyethyl)thiamine diphosphate:lipoamide, EC 1.2.4.1
   Lipoamide + 2-Hydroxyethyl-ThPP <-> TPP + S-Acetyldihydrolipoamide  (cytosol)
   Genes: peg.4154 and peg.4155

3. rxn00544, EC 4.1.1.1
   TPP + Acetaldehyde <-> 2-Hydroxyethyl-ThPP  (cytosol)
   Genes: peg.2596

4. Acetaldehyde:NAD+ oxidoreductase, EC 1.2.1.3
   H2O + NAD + Acetaldehyde -> NADH + Acetate + 2 H+  (cytosol)
   Genes: (peg.1500) or (peg.3613)

Genes: peg.4154, peg.4155, peg.2858, peg.4153, peg.1500, peg.3613, peg.2596